beta-Alanine Metabolism (SMP0437830)

Organism: Bacteroides coprophilus DSM 18228 = JCM 13818
Category: Metabolite Pathway / Metabolic
Propagated by homology from SMP0000915

Summary:
Beta-Alanine metabolism starts as a product of aspartate metabolism. Aspartate is decarboxylated by aspartate 1-decarboxylase, releasing carbon dioxide and beta-alanine. Beta-Alanine is then metabolized through a pantothenate synthease resulting in pantothenic acid. Pantothenic acid then undergoes phosphorylation through an ATP-driven pantothenate kinase, resulting in D-4-phosphopantothenate. Pantothenate, vitamin B5, is a precursor for synthesis of 4'-phosphopantetheine moiety of coenzyme A and acyl carrier protein. Plants and microorganisms can synthesize pantothenate de novo, but animals must obtain it from diet. Enzymes of beta-alanine metabolism are targets for anti-microbial drugs.